Path2Models BMID000000141807: Arachidonic acid metabolism
Organism: Methylobacterium sp. (strain 4-46)
5 reactions and 13 genes.
The model assigns no subsystems; reactions are grouped by the KEGG pathway of their KEGG reaction, so a group may be only a fragment of its pathway. Arrows are two-way because the pipeline did not curate directions.

1. Glutathione: 15-HPETE oxidoreductase, EC 1.11.1.9
   15(S)-HPETE(1-) + 2 glutathione <=> glutathione disulfide(2-) + H2O + 15(S)-HETE(1-)  (intracellular)
   Genes: M446_5025 or M446_5475
   KEGG R07035

2. Glutathione: 5-HPETE oxidoreductase, EC 1.11.1.9
   2 glutathione + 5(S)-HPTE <=> glutathione disulfide(2-) + H2O + 5-hydroxy-6E,8Z,11Z,14Z-icosatetraenoate  (intracellular)
   Genes: M446_5025 or M446_5475
   KEGG R07034

3. reduced acceptor:prostaglandin G2 oxidoreductase, EC 1.14.99.1
   H2O + prostaglandin H2(1-) + an oxidized electron acceptor <=> AH2 + PGG2  (intracellular)
   Genes: M446_1624
   KEGG R00073

4. Arachidonate:oxygen oxidoreductase, EC 1.14.99.1, 5.3.99.2
   arachidonate + 2 dioxygen <=> PGG2  (intracellular)
   Genes: M446_1624
   KEGG R01590

5. (5-Glutamyl)-peptide:amino-acid 5-glutamyltransferase, EC 2.3.2.2
   H(+) + an L-amino acid + leukotriene C4 <=> 5-L-glutamyl amino acid + leukotriene D4  (intracellular)
   Genes: M446_2556 or M446_2846 or M446_4553 or M446_4674 or M446_4891 or MetaCyc_GI2I_2571_MONOMER or MetaCyc_GI2I_2869_MONOMER or MetaCyc_GI2I_4598_MONOMER or MetaCyc_GI2I_4726_MONOMER or MetaCyc_GI2I_4944_MONOMER
   KEGG R03867